One subsystem of Path2Models BMID000000142165, a genome-scale metabolic model of Chlamydia trachomatis IU888: 1 reaction and 2 genes.
The model assigns no subsystems; reactions are grouped by the KEGG pathway of their KEGG reaction, so a group may be only a fragment of its pathway. Arrows are two-way because the pipeline did not curate directions.

1. D-glyceraldehyde-3-phosphate aldose-ketose-isomerase, EC 5.3.1.1
   glycerone phosphate ⇌ D-glyceraldehyde 3-phosphate  (intracellular)
   Genes: BN442_3291 or MetaCyc_GJU4_346_MONOMER

Subsystem: Inositol phosphate metabolism